One subsystem of bin28.mdl (vicru93/Community-scale-metabolic-modelling-in-AD), a genome-scale metabolic model of an organism or community that the file does not name: 16 reactions and 17 genes.
The model file names no subsystems; reactions are grouped by the subsystem or pathway that their identifiers have in BiGG, VMH, KEGG or MetaCyc, so a group may be only a fragment of its pathway.

- 2-Oxoglutarate + L-histidinol-phosphate ⇌ L-Glutamate + imidazole acetol-phosphate in the cytosol. 5-Amino-2-oxopentanoate:2-oxoglutarate aminotransferase (EC 2.6.1.9), encoded by bin28.fa_assembly.RAST.CDS.1950 and bin28.fa_assembly.RAST.CDS.1950_mRNA.
- L-Glutamate + Formamide → H2O + N-Formimino-L-glutamate in the cytosol. N-Formimino-L-glutamate formiminohydrolase (EC 3.5.3.8), encoded by bin28.fa_assembly.RAST.CDS.2992_mRNA and bin28.fa_assembly.RAST.CDS.2992.
- L-Glutamate + 5-Formiminotetrahydrofolate ⇌ Tetrahydrofolate + N-Formimino-L-glutamate in the cytosol. 5-Formiminotetrahydrofolate:L-glutamate N-formiminotransferase (EC 2.1.2.5), encoded by bin28.fa_assembly.RAST.CDS.406 or bin28.fa_assembly.RAST.CDS.406.
- H2O + H+ + 4-Imidazolone-5-propanoate → N-Formimino-L-glutamate in the cytosol. 4-imidazolone-5-propanoate amidohydrolase (EC 3.5.2.7), encoded by bin28.fa_assembly.RAST.CDS.407 and bin28.fa_assembly.RAST.CDS.407_mRNA.
- H2O + NAD + Imidazole acetaldehyde → NADH + 2 H+ + 4-Imidazoleacetate in the cytosol. Imidazole acetaldehyde:NAD+ oxidoreductase (EC 1.2.1.3), encoded by bin28.fa_assembly.RAST.CDS.3637 and bin28.fa_assembly.RAST.CDS.3637_mRNA.
- H+ + 4-Imidazolone-5-propanoate ⇌ H2O + Urocanate in the cytosol. 4,5-Dihydro-4-oxo-5-imidazolepropanoate hydro-lyase (EC 4.2.1.49), encoded by bin28.fa_assembly.RAST.CDS.3489_mRNA and bin28.fa_assembly.RAST.CDS.1660 and bin28.fa_assembly.RAST.CDS.1660_mRNA and bin28.fa_assembly.RAST.CDS.3489.
- ATP + PRPP → Phosphoribosyl-ATP + PPi + H+ in the cytosol. 1-(5-phospho-D-ribosyl)-ATP:diphosphate phospho-alpha-D-ribosyl-transferase (EC 2.4.2.17), no gene assigned.
- H2O + Phosphoribosyl-ATP → PPi + 2 H+ + Phosphoribosyl-AMP in the cytosol. Phosphoribosyl-ATP pyrophosphohydrolase (EC 3.6.1.31), no gene assigned.
- Phosphoribosyl-AMP + H2O → phosphoribosylformiminoaicar-phosphate in the cytosol. 1-(5-phospho-D-ribosyl)-AMP 1,6-hydrolase (EC 3.5.4.19), no gene assigned.
- H+ + phosphoribosylformiminoaicar-phosphate → phosphoribulosylformimino-AICAR-phosphate in the cytosol. N-(5'-Phospho-D-ribosylformimino)-5-amino-1- (5''-phospho-D-ribosyl)-4-imidazolecarboxamide ketol-isomerase (EC 5.3.1.16), no gene assigned.
- L-Glutamine + phosphoribulosylformimino-AICAR-phosphate → D-erythro-imidazol-glycerol-phosphate + L-Glutamate + 2 H+ + AICAR in the cytosol. Imidazole-glycerol-3-phosphate synthase (EC 2.4.2.-, 4.1.3.-, 4.3.2.10), no gene assigned.
- D-erythro-imidazol-glycerol-phosphate → H2O + imidazole acetol-phosphate in the cytosol. D-erythro-1-(Imidazol-4-yl)glycerol 3-phosphate hydro-lyase (EC 4.2.1.19), no gene assigned.
- H2O + L-histidinol-phosphate → Phosphate + L-Histidinol in the cytosol. L-Histidinol-phosphate phosphohydrolase (EC 3.1.3.15), no gene assigned.
- NAD + L-Histidinol ⇌ NADH + H+ + L-Histidinal in the cytosol. L-Histidinol:NAD+ oxidoreductase (EC 1.1.1.23), encoded by bin28.fa_assembly.RAST.CDS.3003_mRNA and bin28.fa_assembly.RAST.CDS.3003.
- H2O + NAD + L-Histidinal → NADH + 2 H+ + L-Histidine in the cytosol. L-Histidinal:NAD+ oxidoreductase (EC 1.1.1.23), encoded by bin28.fa_assembly.RAST.CDS.3003_mRNA and bin28.fa_assembly.RAST.CDS.3003.
- L-Histidine → NH3 + Urocanate in the cytosol. L-histidine ammonia-lyase (urocanate-forming) (EC 4.3.1.3), encoded by bin28.fa_assembly.RAST.CDS.427 and bin28.fa_assembly.RAST.CDS.427_mRNA.

Subsystem: Histidine metabolism